De Novo Triacylglycerol Biosynthesis TG(22:2(13Z,16Z)/22:5(7Z,10Z,13Z,16Z,19Z)/20:5(5Z,8Z,11Z,14Z,17Z)) (PW159118)

Organism: Bos taurus
Category: Metabolic
Propagated by homology from PW026082

Description:
A triglyceride (TG, triacylglycerol, TAG, or triacylglyceride) is an ester derived from glycerol and three fatty acids. Triglycerides are the main constituents of body fat in humans and other animals, as well as vegetable fat. They are also present in the blood to enable the bidirectional transference of adipose fat and blood glucose from the liver, and are a major component of human skin oils. (Wikipedia) De novo biosynthesis of triglycerides is also known as the phosphatidic acid pathway, and it is mainly associated with the liver and adipose tissue. All membrane-localized enzymes are coloured dark green in the image. First, dihydroxyacetone phosphate (or glycerone phosphate) from glycolysis is used by the cytosolic enzyme glycerol-3-phosphate dehydrogenase [NAD(+)] to synthesize sn-glycerol 3-phosphate. Second, the mitochondrial outer membrane enzyme glycerol-3-phosphate acyltransferase esterifies an acyl-group to the sn-1 position of sn-glycerol 3-phosphate to form 1-acyl-sn-glycerol 3-phosphate (lysophosphatidic acid or LPA). The next three steps are localized to the endoplasmic reticulum membrane. The enzyme 1-acyl-sn-glycerol-3-phosphate acyltransferase converts LPA into phosphatidic acid (1,2-diacyl-sn-glycerol 3-phosphate) by esterifying an acyl-group to the sn-2 position of the glycerol backbone. Next, magnesium-dependent phosphatidate phosphatase catalyzes the conversion of phosphatidic acid into diacylglycerol. Last, the enzyme diacylglycerol O-acyltransferase synthesizes triacylglycerol from diacylglycerol and a fatty acyl-CoA.

Reactions among these elements:
1. Dihydroxyacetone phosphate + NADH => Glycerol 3-phosphate + NAD; catalyst: Glycerol-3-phosphate dehydrogenase [NAD(+)], cytoplasmic (GPD1)
2. Docosadienoyl-CoA + Glycerol 3-phosphate => Coenzyme A + LysoPA(22:2(13Z,16Z)/0:0); catalyst: Glycerol-3-phosphate acyltransferase (GNPAT)
3. LysoPA(22:2(13Z,16Z)/0:0) + Clupanodonoyl-CoA => Coenzyme A + PA(22:2(13Z,16Z)/22:5(7Z,10Z,13Z,16Z,19Z)); catalyst: 1-Acyl-sn-glycerol-3-phosphate acyltransferase (AGPAT1)
4. PA(22:2(13Z,16Z)/22:5(7Z,10Z,13Z,16Z,19Z)) + Water => DG(22:2(13Z,16Z)/22:5(7Z,10Z,13Z,16Z,19Z)/0:0) + Phosphate; catalyst: Phosphatidate phosphatase
5. DG(22:2(13Z,16Z)/22:5(7Z,10Z,13Z,16Z,19Z)/0:0) + Eicosapentaenoyl-CoA => TG(22:2(13Z,16Z)/22:5(7Z,10Z,13Z,16Z,19Z)/20:5(5Z,8Z,11Z,14Z,17Z)) + Coenzyme A; catalyst: Diacylglycerol O-acyltransferase

Proteins:
Glycerol-3-phosphate dehydrogenase [NAD(+)], cytoplasmic (GPD1, Q5EA88)

Metabolites:
Clupanodonoyl-CoA; Coenzyme A; DG(22:2(13Z,16Z)/22:5(7Z,10Z,13Z,16Z,19Z)/0:0); Dihydroxyacetone phosphate; Docosadienoyl-CoA; Eicosapentaenoyl-CoA; Glycerol 3-phosphate; Hydrogen Ion; LysoPA(22:2(13Z,16Z)/0:0); NAD; NADH; PA(22:2(13Z,16Z)/22:5(7Z,10Z,13Z,16Z,19Z)); Phosphate; TG(22:2(13Z,16Z)/22:5(7Z,10Z,13Z,16Z,19Z)/20:5(5Z,8Z,11Z,14Z,17Z)); Water